Oxidative phosphorylation - Streptomyces malaysiensis subsp. malaysiensis CGMCC0516
KEGG pathway sauo00190
Organism: Streptomyces malaysiensis subsp. malaysiensis CGMCC0516 (Prokaryotes > Bacteria > Actinomycetota > Streptomyces)
Derived from the reference map by orthology, which does not show that the pathway is active here.
Class: Metabolism > Energy metabolism

[Reactions]
* Succinate + Quinone => Fumarate + Hydroquinone. Quinone + Succinate <=> Hydroquinone + Fumarate (R02164, EC 1.3.5.1). Catalysed by succinate dehydrogenase flavoprotein subunit: sdhA (BV401_06225), BV401_20000, BV401_29040; succinate dehydrogenase iron-sulfur subunit: BV401_06230, BV401_20005, BV401_29035; succinate dehydrogenase cytochrome b subunit: BV401_06220, BV401_19990; succinate dehydrogenase membrane anchor subunit: BV401_19995.
* Ubiquinone + NADH + H+ => Ubiquinol + NAD+. Ubiquinone + NADH + H+ + 4 H+ <=> Ubiquinol + NAD+ + 4 H+ (R11945, EC 7.1.1.2). Catalysed by NADH-quinone oxidoreductase subunit A: BV401_25650, BV401_25805; NADH-quinone oxidoreductase subunit B: BV401_25655, BV401_25810; NADH-quinone oxidoreductase subunit C: BV401_25660, BV401_25815; NADH-quinone oxidoreductase subunit D: BV401_21305, BV401_25665; NADH-quinone oxidoreductase subunit E: BV401_25670; NADH-quinone oxidoreductase subunit F: BV401_25675, BV401_34715; NADH-quinone oxidoreductase subunit G: BV401_25680; NADH-quinone oxidoreductase subunit H: BV401_25685, BV401_25820; NADH-quinone oxidoreductase subunit I: BV401_25690, BV401_25825; NADH-quinone oxidoreductase subunit J: BV401_25695, BV401_25830; NADH-quinone oxidoreductase subunit K: BV401_25700, BV401_25835; NADH-quinone oxidoreductase subunit L: BV401_25705, BV401_25840; NADH-quinone oxidoreductase subunit M: BV401_25710, BV401_25845; NADH-quinone oxidoreductase subunit N: BV401_25715, BV401_25850.

[Other genes on the map]
* BV401_00525: protoheme IX farnesyltransferase [K02257; EC 2.5.1.141]
* BV401_05775: cytochrome ubiquinol oxidase subunit I [K00425; EC 7.1.1.7]
* BV401_05780: cytochrome D ubiquinol oxidase subunit II [K00426; EC 7.1.1.7]
* BV401_08355: polyphosphate kinase 2 [K22468; EC 2.7.4.34]
* BV401_11990: cytochrome c oxidase subunit I [K02274; EC 7.1.1.9]
* BV401_12845: cytochrome B [K02259; EC 1.17.99.9]
* BV401_12860: protoheme IX farnesyltransferase [K02257; EC 2.5.1.141]
* BV401_13855: ubiquinol-cytochrome c reductase cytochrome b subunit [K03891; EC 7.1.1.8]
* BV401_13860: ubiquinol-cytochrome C reductase [K03890; EC 7.1.1.8]
* BV401_13865: cystathionine beta-lyase [K03889; EC 7.1.1.8]
* BV401_13870: cytochrome B [K02276; EC 7.1.1.9]
* BV401_13885: cytochrome C oxidase subunit IV [K27109; EC 7.1.1.9]
* BV401_13890: cytochrome c oxidase subunit I [K02274; EC 7.1.1.9]
* BV401_13895: cytochrome c oxidase subunit II [K02275; EC 7.1.1.9]
* BV401_14100: inorganic pyrophosphatase [K01507; EC 3.6.1.1]
* BV401_16975: cytochrome c oxidase subunit I [K02274; EC 7.1.1.9]
* BV401_17905: ubiquinol-cytochrome c reductase cytochrome b subunit [K03891; EC 7.1.1.8]
* BV401_19505: NADH dehydrogenase [K03885; EC 1.6.5.9]
* BV401_21135: RNA degradosome polyphosphate kinase [K00937; EC 2.7.4.1]
* BV401_21400: inorganic pyrophosphatase [K01507; EC 3.6.1.1]
* BV401_22795: cytochrome d ubiquinol oxidase subunit II [K00426; EC 7.1.1.7]
* BV401_22800: cytochrome ubiquinol oxidase subunit I [K00425; EC 7.1.1.7]
* BV401_24750: FAD-dependent oxidoreductase [K03885; EC 1.6.5.9]
* BV401_30390: F-type H+-transporting ATPase subunit a [K02108]
* BV401_30395: F-type H+-transporting ATPase subunit c [K02110]
* BV401_30400: F-type H+-transporting ATPase subunit b [K02109]
* BV401_30405: F-type H+-transporting ATPase subunit delta [K02113]
* BV401_30410: F0F1 ATP synthase subunit alpha [K02111; EC 7.1.2.2, 7.2.2.1]
* BV401_30415: F-type H+-transporting ATPase subunit gamma [K02115]
* BV401_30420: F0F1 ATP synthase subunit beta [K02112; EC 7.1.2.2, 7.2.2.1]
* BV401_30425: F-type H+-transporting ATPase subunit epsilon [K02114]
* BV401_39295: FAD-dependent oxidoreductase [K03885; EC 1.6.5.9]
* BV401_39440: cytochrome c oxidase subunit I [K02274; EC 7.1.1.9]
* BV401_39885: pyridine nucleotide-disulfide oxidoreductase [K03885; EC 1.6.5.9]
* BV401_40685: polyphosphate kinase 2 [K22468; EC 2.7.4.34]

[Compounds on the reference map, across all species]
H2O; ATP; NAD+; NADH; Oxygen; ADP; Orthophosphate; Diphosphate; Succinate; H+; Fumarate; Triphosphate

[Modules complete in this genome]
* NADH:quinone oxidoreductase, prokaryotes (M00144)
* Succinate dehydrogenase, prokaryotes (M00149)
* Cytochrome bc1 complex respiratory unit (M00151)
* Cytochrome c oxidase, prokaryotes (M00155)
* F-type ATPase, prokaryotes and chloroplasts (M00157)
